# Carbon metabolism - Listeria monocytogenes SLCC7179 (serotype 3a)
KEGG pathway lmos01200
Organism: Listeria monocytogenes SLCC7179 (serotype 3a) (Prokaryotes > Bacteria > Bacilli > Listeria)
Projected from a reference pathway through KEGG orthologs, so not all of it need apply to this organism.
Class: Pathway map

[Pentose phosphate pathway (Pentose phosphate cycle) (module M00004, complete in this genome)]
1. beta-D-Glucose 6-phosphate => D-Glucono-1,5-lactone 6-phosphate. beta-D-Glucose 6-phosphate + NADP+ <=> D-Glucono-1,5-lactone 6-phosphate + NADPH + H+ (R02736, EC 1.1.1.363, 1.1.1.49). Catalysed by glucose-6-phosphate 1-dehydrogenase: zwf (LMOSLCC7179_1950). Alternatively: beta-D-Glucose 6-phosphate + NAD+ <=> D-Glucono-1,5-lactone 6-phosphate + NADH + H+ (R10907, EC 1.1.1.363). Catalysed by glucose-6-phosphate 1-dehydrogenase: zwf.
2. D-Glucono-1,5-lactone 6-phosphate => 6-Phospho-D-gluconate. D-Glucono-1,5-lactone 6-phosphate + H2O <=> 6-Phospho-D-gluconate (R02035, EC 3.1.1.31). Catalysed by 6-phosphogluconolactonase: LMOSLCC7179_0534.
3. 6-Phospho-D-gluconate => D-Ribulose 5-phosphate. 6-Phospho-D-gluconate + NADP+ <=> D-Ribulose 5-phosphate + CO2 + NADPH + H+ (R01528, EC 1.1.1.44). Catalysed by 6-phosphogluconate dehydrogenase: gnd (LMOSLCC7179_1348). Alternatively: 6-Phospho-D-gluconate + NAD+ <=> D-Ribulose 5-phosphate + CO2 + NADH + H+ (R10221, EC 1.1.1.343). Catalysed by 6-phosphogluconate dehydrogenase: gnd.
4. D-Ribulose 5-phosphate <=> D-Xylulose 5-phosphate (R01529, EC 5.1.3.1). Catalysed by ribulose-phosphate 3-epimerase: LMOSLCC7179_0472, rpe-1 (LMOSLCC7179_0478), LMOSLCC7179_0714, rpe-2 (LMOSLCC7179_1791), rpe-3 (LMOSLCC7179_2629), LMOSLCC7179_2631.
5. From the product of step 3: D-Ribulose 5-phosphate <=> D-Ribose 5-phosphate. D-Ribose 5-phosphate <=> D-Ribulose 5-phosphate (R01056, EC 5.3.1.6). Catalysed by ribose 5-phosphate isomerase A: rpiA (LMOSLCC7179_0956); ribose 5-phosphate isomerase B: rpiB-1 (LMOSLCC7179_0331), rpiB-2 (LMOSLCC7179_0471), rpiB (LMOSLCC7179_0715), rpiB-3 (LMOSLCC7179_2632), rpiB-4 (LMOSLCC7179_2644).
6. D-Ribose 5-phosphate + D-Xylulose 5-phosphate <=> Sedoheptulose 7-phosphate + D-Glyceraldehyde 3-phosphate. Sedoheptulose 7-phosphate + D-Glyceraldehyde 3-phosphate <=> D-Ribose 5-phosphate + D-Xylulose 5-phosphate (R01641, EC 2.2.1.1). Catalysed by transketolase: tkt-1 (LMOSLCC7179_0328), LMOSLCC7179_1013, LMOSLCC7179_1014, tkt-2 (LMOSLCC7179_1275), tkt-3 (LMOSLCC7179_2630).
7. Sedoheptulose 7-phosphate + D-Glyceraldehyde 3-phosphate <=> D-Erythrose 4-phosphate + D-Fructose 6-phosphate (R08575, EC 2.2.1.2). Catalysed by transaldolase: talC-1 (LMOSLCC7179_0329), talC-2 (LMOSLCC7179_2715).
8. D-Erythrose 4-phosphate + D-Xylulose 5-phosphate <=> D-Fructose 6-phosphate + D-Glyceraldehyde 3-phosphate. D-Fructose 6-phosphate + D-Glyceraldehyde 3-phosphate <=> D-Erythrose 4-phosphate + D-Xylulose 5-phosphate (R01067, EC 2.2.1.1). Catalysed by transketolase: tkt-1, LMOSLCC7179_1013, LMOSLCC7179_1014, tkt-2, tkt-3.
9. D-Fructose 6-phosphate <=> alpha-D-Glucose 6-phosphate. alpha-D-Glucose 6-phosphate <=> D-Fructose 6-phosphate (R13199, EC 5.3.1.9). Catalysed by glucose-6-phosphate isomerase: pgi (LMOSLCC7179_2282).
10. alpha-D-Glucose 6-phosphate <=> beta-D-Glucose 6-phosphate (R02739, EC 5.3.1.9). Catalysed by glucose-6-phosphate isomerase: pgi.

[Glycolysis (Embden-Meyerhof pathway), glucose => pyruvate (module M00001, complete in this genome)]
1. alpha-D-Glucose => alpha-D-Glucose 6-phosphate. ATP + alpha-D-Glucose <=> ADP + alpha-D-Glucose 6-phosphate (R01786, EC 2.7.1.2). Catalysed by glucokinase: glcK (LMOSLCC7179_1309).
2. alpha-D-Glucose 6-phosphate <=> D-Fructose 6-phosphate. Reaction R13199 (pgi), as in step 9 of module M00004.
3. D-Fructose 6-phosphate => D-Fructose 1,6-bisphosphate. ATP + D-Fructose 6-phosphate <=> ADP + D-Fructose 1,6-bisphosphate (R00756, EC 2.7.1.11). Catalysed by 6-phosphofructokinase 1: pfk (LMOSLCC7179_1545).
4. D-Fructose 1,6-bisphosphate <=> Glycerone phosphate + D-Glyceraldehyde 3-phosphate (R01068, EC 4.1.2.13). Catalysed by fructose-bisphosphate aldolase, class II: LMOSLCC7179_0346, LMOSLCC7179_2109, LMOSLCC7179_2110.
5. Glycerone phosphate <=> D-Glyceraldehyde 3-phosphate. D-Glyceraldehyde 3-phosphate <=> Glycerone phosphate (R01015, EC 5.3.1.1). Catalysed by triosephosphate isomerase (TIM): tpiA-1 (LMOSLCC7179_0332), tpi (LMOSLCC7179_2368).
6. D-Glyceraldehyde 3-phosphate <=> 3-Phospho-D-glyceroyl phosphate. D-Glyceraldehyde 3-phosphate + Orthophosphate + NAD+ <=> 3-Phospho-D-glyceroyl phosphate + NADH + H+ (R01061, EC 1.2.1.12). Catalysed by glyceraldehyde 3-phosphate dehydrogenase (phosphorylating): gap (LMOSLCC7179_2370).
7. 3-Phospho-D-glyceroyl phosphate <=> 3-Phospho-D-glycerate. ATP + 3-Phospho-D-glycerate <=> ADP + 3-Phospho-D-glyceroyl phosphate (R01512, EC 2.7.2.3). Catalysed by phosphoglycerate kinase: pgk (LMOSLCC7179_2369).
8. 3-Phospho-D-glycerate <=> 2-Phospho-D-glycerate. 2-Phospho-D-glycerate <=> 3-Phospho-D-glycerate (R01518, EC 5.4.2.11, 5.4.2.12). Catalysed by 2,3-bisphosphoglycerate-dependent phosphoglycerate mutase: gpm (LMOSLCC7179_2183); 2,3-bisphosphoglycerate-independent phosphoglycerate mutase: pgm (LMOSLCC7179_2367).
9. 2-Phospho-D-glycerate <=> Phosphoenolpyruvate. 2-Phospho-D-glycerate <=> Phosphoenolpyruvate + H2O (R00658, EC 4.2.1.11). Catalysed by enolase 1/2/3: eno (LMOSLCC7179_2366).
10. Phosphoenolpyruvate => Pyruvate. ATP + Pyruvate <=> ADP + Phosphoenolpyruvate (R00200, EC 2.7.1.40). Catalysed by pyruvate kinase: pyk (LMOSLCC7179_1544).

[Glycine cleavage system (module M00621, complete in this genome)]
1. Glycine + Lipoylprotein <=> [Protein]-S8-aminomethyldihydrolipoyllysine + CO2 (R03425, EC 1.4.4.2). Catalysed by glycine cleavage system P protein (glycine dehydrogenase) subunit 1: gcvP1 (LMOSLCC7179_1319); glycine cleavage system P protein (glycine dehydrogenase) subunit 2: gcvP2 (LMOSLCC7179_1320).
2. [Protein]-S8-aminomethyldihydrolipoyllysine + Tetrahydrofolate <=> Dihydrolipoylprotein + 5,10-Methylenetetrahydrofolate + Ammonia (R04125, EC 2.1.2.10). Catalysed by glycine cleavage system T protein (aminomethyltransferase): gcvT (LMOSLCC7179_1318).
3. Dihydrolipoylprotein => Lipoylprotein. Dihydrolipoylprotein + NAD+ <=> Lipoylprotein + NADH + H+ (R03815, EC 1.8.1.4). Catalysed by dihydrolipoyl dehydrogenase: pdhD (LMOSLCC7179_1036), LMOSLCC7179_1341.
4. From the substrate of step 2: Glycine + Tetrahydrofolate => Ammonia + 5,10-Methylenetetrahydrofolate. Glycine + Tetrahydrofolate + NAD+ <=> 5,10-Methylenetetrahydrofolate + Ammonia + CO2 + NADH + H+ (R01221, EC 1.4.1.27). Catalysed by glycine cleavage system P protein (glycine dehydrogenase) subunit 1: gcvP1; glycine cleavage system P protein (glycine dehydrogenase) subunit 2: gcvP2; dihydrolipoyl dehydrogenase: pdhD, LMOSLCC7179_1341; glycine cleavage system T protein (aminomethyltransferase): gcvT; glycine cleavage system H protein: gcvH (LMOSLCC7179_2336).

[Citrate cycle, first carbon oxidation, oxaloacetate => 2-oxoglutarate (module M00010, complete in this genome)]
1. Oxaloacetate + Acetyl-CoA <=> Citrate. Citrate + CoA <=> Acetyl-CoA + H2O + Oxaloacetate (R00351, EC 2.3.3.1, 2.3.3.5). Catalysed by citrate synthase: citZ (LMOSLCC7179_1541).
2. Citrate => Isocitrate. Citrate <=> cis-Aconitate + H2O (R01325, EC 4.2.1.3). Catalysed by aconitate hydratase: acnA (LMOSLCC7179_1615). Then: Isocitrate <=> cis-Aconitate + H2O (R01900, EC 4.2.1.3). Catalysed by aconitate hydratase: acnA. Alternatively: Citrate <=> Isocitrate (R01324, EC 4.2.1.3). Catalysed by aconitate hydratase: acnA.
3. Isocitrate => 2-Oxoglutarate. Isocitrate + NADP+ <=> Oxalosuccinate + NADPH + H+ (R01899, EC 1.1.1.42). Catalysed by isocitrate dehydrogenase: citC (LMOSLCC7179_1540). Then: Oxalosuccinate <=> 2-Oxoglutarate + CO2 (R00268, EC 1.1.1.42). Catalysed by isocitrate dehydrogenase: citC. Alternatively: Isocitrate + NADP+ <=> 2-Oxoglutarate + CO2 + NADPH + H+ (R00267, EC 1.1.1.42). Catalysed by isocitrate dehydrogenase: citC.

[Pyruvate oxidation, pyruvate => acetyl-CoA (module M00307, complete in this genome)]
1. Pyruvate + Thiamin diphosphate => 2-(alpha-Hydroxyethyl)thiamine diphosphate. Pyruvate + Thiamin diphosphate <=> 2-(alpha-Hydroxyethyl)thiamine diphosphate + CO2 (R00014, EC 1.2.4.1). Catalysed by pyruvate dehydrogenase E1 component subunit alpha: pdhA (LMOSLCC7179_1033); pyruvate dehydrogenase E1 component subunit beta: pdhB (LMOSLCC7179_1034).
2. 2-(alpha-Hydroxyethyl)thiamine diphosphate + Enzyme N6-(lipoyl)lysine <=> [Dihydrolipoyllysine-residue acetyltransferase] S-acetyldihydrolipoyllysine + Thiamin diphosphate (R03270, EC 1.2.4.1). Catalysed by pyruvate dehydrogenase E1 component subunit alpha: pdhA; pyruvate dehydrogenase E1 component subunit beta: pdhB.
3. [Dihydrolipoyllysine-residue acetyltransferase] S-acetyldihydrolipoyllysine => Acetyl-CoA + Enzyme N6-(dihydrolipoyl)lysine. Acetyl-CoA + Enzyme N6-(dihydrolipoyl)lysine <=> CoA + [Dihydrolipoyllysine-residue acetyltransferase] S-acetyldihydrolipoyllysine (R02569, EC 2.3.1.12). Catalysed by pyruvate dehydrogenase E2 component (dihydrolipoyllysine-residue acetyltransferase): pdhC (LMOSLCC7179_1035).
- Alternative to steps 1-3: Pyruvate => Acetyl-CoA. Pyruvate + CoA + NAD+ <=> Acetyl-CoA + CO2 + NADH + H+ (R00209, EC 1.2.1.104). Catalysed by pyruvate dehydrogenase E1 component subunit alpha: pdhA; pyruvate dehydrogenase E1 component subunit beta: pdhB; dihydrolipoyl dehydrogenase: pdhD, LMOSLCC7179_1341; pyruvate dehydrogenase E2 component (dihydrolipoyllysine-residue acetyltransferase): pdhC. Alternatively: 2 Reduced ferredoxin + Acetyl-CoA + CO2 + 2 H+ <=> 2 Oxidized ferredoxin + Pyruvate + CoA (R01196, EC 1.2.7.1). Catalysed by pyruvate-ferredoxin/flavodoxin oxidoreductase: LMOSLCC7179_0805. Alternatively: Pyruvate + CoA + Oxidized flavodoxin <=> Acetyl-CoA + CO2 + Reduced flavodoxin (R10866, EC 1.2.8.1). Catalysed by pyruvate-ferredoxin/flavodoxin oxidoreductase: LMOSLCC7179_0805.
4. Enzyme N6-(dihydrolipoyl)lysine => Enzyme N6-(lipoyl)lysine. Enzyme N6-(dihydrolipoyl)lysine + NAD+ <=> Enzyme N6-(lipoyl)lysine + NADH + H+ (R07618, EC 1.8.1.4). Catalysed by dihydrolipoyl dehydrogenase: pdhD, LMOSLCC7179_1341.

[Cysteine biosynthesis, serine => cysteine (module M00021, complete in this genome)]
1. L-Serine => O-Acetyl-L-serine. L-Serine + Acetyl-CoA <=> O-Acetyl-L-serine + CoA (R00586, EC 2.3.1.30). Catalysed by serine O-acetyltransferase: cysE (LMOSLCC7179_0233).
2. O-Acetyl-L-serine + Hydrogen sulfide => L-Cysteine. O-Acetyl-L-serine + Hydrogen sulfide <=> L-Cysteine + Acetate (R00897, EC 2.5.1.47). Catalysed by cysteine synthase: cysK (LMOSLCC7179_0217).

[Phosphate acetyltransferase-acetate kinase pathway, acetyl-CoA => acetate (module M00579, complete in this genome)]
1. Acetyl-CoA <=> Acetyl phosphate. Acetyl-CoA + Orthophosphate <=> CoA + Acetyl phosphate (R00230, EC 2.3.1.8). Catalysed by phosphate acetyltransferase: pta (LMOSLCC7179_2078).
2. Acetyl phosphate <=> Acetate. ATP + Acetate <=> ADP + Acetyl phosphate (R00315, EC 2.7.2.1). Catalysed by acetate kinase: ackA-1 (LMOSLCC7179_1135), ackA-2 (LMOSLCC7179_1555).

[Serine biosynthesis, glycerate-3P => serine (module M00020, partly present)]
1. 3-Phospho-D-glycerate => 3-Phosphonooxypyruvate. 3-Phospho-D-glycerate + NAD+ <=> 3-Phosphonooxypyruvate + NADH + H+ (R01513, EC 1.1.1.95). Catalysed by D-3-phosphoglycerate dehydrogenase / 2-oxoglutarate reductase: LMOSLCC7179_2794.
2. 3-Phosphonooxypyruvate => O-Phospho-L-serine. O-Phospho-L-serine + 2-Oxoglutarate <=> 3-Phosphonooxypyruvate + L-Glutamate (R04173, EC 2.6.1.52). Catalysed by phosphoserine aminotransferase: serC (LMOSLCC7179_2795).
3. O-Phospho-L-serine => L-Serine. Reaction R00582. No gene is listed for this step.

[Further reactions]
- Acetyl-CoA => Malonyl-CoA. ATP + Acetyl-CoA + HCO3- <=> ADP + Orthophosphate + Malonyl-CoA (R00742, EC 6.4.1.2). Catalysed by acetyl-CoA carboxylase, biotin carboxylase subunit: accC (LMOSLCC7179_1327); acetyl-CoA carboxylase carboxyl transferase subunit alpha: accA (LMOSLCC7179_1546); acetyl-CoA carboxylase carboxyl transferase subunit beta: accD (LMOSLCC7179_1547); acetyl-CoA carboxylase biotin carboxyl carrier protein: accB (LMOSLCC7179_1326).
- Fumarate <=> (S)-Malate. (S)-Malate <=> Fumarate + H2O (R01082, EC 4.2.1.2). Catalysed by fumarate hydratase, class II: fumC (LMOSLCC7179_2203).
- Acetoacetyl-CoA <=> Acetyl-CoA. 2 Acetyl-CoA <=> CoA + Acetoacetyl-CoA (R00238, EC 2.3.1.9). Catalysed by acetyl-CoA C-acetyltransferase: LMOSLCC7179_1386.
- D-Erythrose 4-phosphate + Glycerone phosphate => Sedoheptulose 1,7-bisphosphate. Sedoheptulose 1,7-bisphosphate <=> Glycerone phosphate + D-Erythrose 4-phosphate (R01829, EC 4.1.2.13). Catalysed by fructose-bisphosphate aldolase, class II: LMOSLCC7179_0346, LMOSLCC7179_2109, LMOSLCC7179_2110.
- Pyruvate => Phosphoenolpyruvate. ATP + Pyruvate + Orthophosphate <=> AMP + Phosphoenolpyruvate + Diphosphate (R00206, EC 2.7.9.1). Catalysed by pyruvate, orthophosphate dikinase: ppdK (LMOSLCC7179_1840).
- Pyruvate => Oxaloacetate. ATP + Pyruvate + HCO3- <=> ADP + Orthophosphate + Oxaloacetate (R00344, EC 6.4.1.1). Catalysed by pyruvate carboxylase: pycA (LMOSLCC7179_1053).
- Hydrogen peroxide => Oxygen. 2 Hydrogen peroxide <=> Oxygen + 2 H2O (R00009, EC 1.11.1.6). Catalysed by catalase: kat (LMOSLCC7179_2756).
- Glycine => L-Serine. 5,10-Methylenetetrahydrofolate + Glycine + H2O <=> Tetrahydrofolate + L-Serine (R00945, EC 2.1.2.1). Catalysed by glycine hydroxymethyltransferase: glyA (LMOSLCC7179_2451).
- Acetate => Acetyl-CoA. ATP + Acetate + CoA <=> AMP + Diphosphate + Acetyl-CoA (R00235, EC 6.2.1.1). Catalysed by acetyl-CoA synthetase: acsA (LMOSLCC7179_2692).
- Formate + Tetrahydrofolate => 10-Formyltetrahydrofolate. Tetrahydrofolate + Formate + ATP <=> ADP + Orthophosphate + 10-Formyltetrahydrofolate (R00943, EC 6.3.4.3). Catalysed by formate--tetrahydrofolate ligase: fhs (LMOSLCC7179_1849).
- 10-Formyltetrahydrofolate => 5,10-Methenyltetrahydrofolate. 5,10-Methenyltetrahydrofolate + H2O <=> 10-Formyltetrahydrofolate + H+ (R01655, EC 3.5.4.9). Catalysed by methylenetetrahydrofolate dehydrogenase (NADP+) / methenyltetrahydrofolate cyclohydrolase: folD (LMOSLCC7179_1330).
- 5,10-Methenyltetrahydrofolate => 5,10-Methylenetetrahydrofolate. 5,10-Methylenetetrahydrofolate + NADP+ <=> 5,10-Methenyltetrahydrofolate + NADPH (R01220, EC 1.5.1.5). Catalysed by methylenetetrahydrofolate dehydrogenase (NADP+) / methenyltetrahydrofolate cyclohydrolase: folD.
- 3-Oxopropanoate => Acetyl-CoA. 3-Oxopropanoate + CoA + NAD+ <=> Acetyl-CoA + CO2 + NADH + H+ (R00705, EC 1.2.1.18, 1.2.1.27). Catalysed by malonate-semialdehyde dehydrogenase (acetylating) / methylmalonate-semialdehyde dehydrogenase: iolA (LMOSLCC7179_0371).
- 3-Oxopropanoate => Acetyl-CoA. 3-Oxopropanoate + CoA + NADP+ <=> Acetyl-CoA + CO2 + NADPH + H+ (R00706, EC 1.2.1.18). Catalysed by malonate-semialdehyde dehydrogenase (acetylating) / methylmalonate-semialdehyde dehydrogenase: iolA.
- 2-Dehydro-3-deoxy-6-phospho-D-gluconate <=> D-Glyceraldehyde 3-phosphate + Pyruvate (R05605, EC 4.1.2.14). Catalysed by 2-dehydro-3-deoxyphosphogluconate aldolase / (4S)-4-hydroxy-2-oxoglutarate aldolase: LMOSLCC7179_1941.
- D-Ribose 5-phosphate <=> 5-Phospho-alpha-D-ribose 1-diphosphate. ATP + D-Ribose 5-phosphate <=> AMP + 5-Phospho-alpha-D-ribose 1-diphosphate (R01049, EC 2.7.6.1). Catalysed by ribose-phosphate pyrophosphokinase: prs-1 (LMOSLCC7179_0193), prs-2 (LMOSLCC7179_0482).
- (Z)-But-2-ene-1,2,3-tricarboxylate <=> (2S,3R)-3-Hydroxybutane-1,2,3-tricarboxylate. (2S,3R)-3-Hydroxybutane-1,2,3-tricarboxylate <=> (Z)-But-2-ene-1,2,3-tricarboxylate + H2O (R04425, EC 4.2.1.99). Catalysed by aconitate hydratase A / 2-methylisocitrate dehydratase: acnA.
- 2-Oxoglutarate => Succinyl-CoA. 2-Oxoglutarate + CoA + NAD+ <=> Succinyl-CoA + CO2 + NADH + H+ (R08549, EC 1.2.1.105). Catalysed by dihydrolipoyl dehydrogenase: pdhD, LMOSLCC7179_1341.
- alpha-D-Glucose 6-phosphate <=> beta-D-Fructose 6-phosphate (R02740, EC 5.3.1.9). Catalysed by glucose-6-phosphate isomerase: pgi.
- L-Serine => Ammonia + Pyruvate. L-Serine <=> Pyruvate + Ammonia (R00220, EC 4.3.1.17, 4.3.1.19). Catalysed by L-serine dehydratase: sdhA (LMOSLCC7179_1785), sdhB (LMOSLCC7179_1786); threonine dehydratase: ilvA (LMOSLCC7179_1963).
- Ammonia => Carbamoyl phosphate. ATP + Ammonia + HCO3- <=> ADP + Carbamoyl phosphate + H2O (R00150, EC 2.7.2.2). Catalysed by carbamate kinase: arcC (LMOSLCC7179_0045).
- Formate => CO2. Formate + NAD+ <=> H+ + CO2 + NADH (R00519, EC 1.17.1.9). Catalysed by formate dehydrogenase major subunit: fdhF (LMOSLCC7179_2499).
- D-Gluconic acid => 6-Phospho-D-gluconate. ATP + D-Gluconic acid <=> ADP + 6-Phospho-D-gluconate (R01737, EC 2.7.1.12). Catalysed by gluconokinase: gntK (LMOSLCC7179_2684).

[Modules complete in this genome]
- Cysteine biosynthesis, serine => cysteine (M00021)
- Citrate cycle, first carbon oxidation, oxaloacetate => 2-oxoglutarate (M00010)
- Glycolysis, core module involving three-carbon compounds (M00002)
- Pentose phosphate pathway (Pentose phosphate cycle) (M00004)
- PRPP biosynthesis, ribose-5P => PRPP (M00005)
- Pentose phosphate pathway, oxidative phase, glucose-6P => ribulose-5P (M00006)
- Glycolysis (Embden-Meyerhof pathway), glucose => pyruvate (M00001)
- Pentose phosphate pathway, non-oxidative phase, fructose-6P => ribose-5P (M00007)
- Glycine cleavage system (M00621)
- Phosphate acetyltransferase-acetate kinase pathway, acetyl-CoA => acetate (M00579)
- Pyruvate oxidation, pyruvate => acetyl-CoA (M00307)
